PlantCoreMetabolism v2.0.0 (cropsinsilico/tissue-specific-FBA-models): Rubiscoshunt, glycolysisI, gluconeogenesis, glycolysisIV(plantcytosol)
Organism: an organism or community that the file does not name
4 reactions.

1. 3PGAREARR-RXN:Phosphoglycerate mutase (3PGAREARR_RXN_p), EC 5.4.2.1
   3-Phosphoglycerate <-> 2-PG  (plastid)

2. 2PGADEHYDRAT-RXN:Phosphopyruvate hydratase (2PGADEHYDRAT_RXN_p), EC 4.2.1.11
   2-PG <-> H2O + PHOSPHO-ENOL-PYRUVATE  (plastid)

3. 3PGAREARR-RXN:Phosphoglycerate mutase (3PGAREARR_RXN_c), EC 5.4.2.1
   3-Phosphoglycerate <-> 2-PG  (cytoplasm)

4. 2PGADEHYDRAT-RXN:Phosphopyruvate hydratase (2PGADEHYDRAT_RXN_c), EC 4.2.1.11
   2-PG <-> H2O + PHOSPHO-ENOL-PYRUVATE  (cytoplasm)